Cardiolipin Biosynthesis CL(18:1(9Z)/18:2(9Z,12Z)/18:2(9Z,11Z)/16:1(9Z)) (SMP0292276, PW297901)

Organism: Mus musculus
Category: Metabolite Pathway / Metabolic
Propagated by homology from PW216528

Summary:
Cardiolipin (CL) is an important component of the inner mitochondrial membrane where it constitutes about 20% of the total lipid composition. It is essential for the optimal function of numerous enzymes that are involved in mitochondrial energy metabolism (Wikipedia). Cardiolipin biosynthesis occurs mainly in the mitochondria, but there also exists an alternative synthesis route for CDP-diacylglycerol that takes place in the endoplasmic reticulum. This second route may supplement this pathway. All membrane-localized enzymes are coloured dark green in the image. First, dihydroxyacetone phosphate (or glycerone phosphate) from glycolysis is used by the cytosolic enzyme glycerol-3-phosphate dehydrogenase [NAD(+)] to synthesize sn-glycerol 3-phosphate. Second, the mitochondrial outer membrane enzyme glycerol-3-phosphate acyltransferase esterifies an acyl-group to the sn-1 position of sn-glycerol 3-phosphate to form 1-acyl-sn-glycerol 3-phosphate (lysophosphatidic acid or LPA). Third, the enzyme 1-acyl-sn-glycerol-3-phosphate acyltransferase converts LPA into phosphatidic acid (PA or 1,2-diacyl-sn-glycerol 3-phosphate) by esterifying an acyl-group to the sn-2 position of the glycerol backbone. PA is then transferred to the inner mitochondrial membrane to continue cardiolipin synthesis. Fourth, magnesium-dependent phosphatidate cytidylyltransferase catalyzes the conversion of PA into CDP-diacylglycerol. Fifth, CDP-diacylglycerol--glycerol-3-phosphate 3-phosphatidyltransferase synthesizes phosphatidylglycerophosphate (PGP). Sixth, phosphatidylglycerophosphatase and protein-tyrosine phosphatase dephosphorylates PGP to form phosphatidylglycerol (PG). Last, cardiolipin synthase catalyzes the synthesis of cardiolipin by transferring a phosphatidyl group from a second CDP-diacylglycerol to PG. It requires a divalent metal cation cofactor.

Proteins:
Glycerol-3-phosphate dehydrogenase [NAD(+)], cytoplasmic (Gpd1, P13707); Glycerol-3-phosphate dehydrogenase [NAD(+)], cytoplasmic (Gpd1, Q5DTS5); 1-Acyl-sn-glycerol-3-phosphate acyltransferase epsilon (Agpat5, Q9D1E8); 1-acyl-sn-glycerol-3-phosphate acyltransferase epsilon (Agpat5, Q8CGN6); Phosphatidate cytidylyltransferase 2 (Cds2, Q99L43); Phosphatidate cytidylyltransferase 2 (Cds2, Q6NSU1); CDP-diacylglycerol--glycerol-3-phosphate 3-phosphatidyltransferase, mitochondrial (Pgs1, Q8BHF7); CDP-diacylglycerol--glycerol-3-phosphate 3-phosphatidyltransferase, mitochondrial (Pgs1, Q8R4R7); Phosphatidylglycerophosphatase and protein-tyrosine phosphatase 1 (Ptpmt1, Q66GT5); Phosphatidylglycerophosphatase and protein-tyrosine phosphatase 1 (Ptpmt1, Q9D622); Glycerol-3-phosphate acyltransferase; Cardiolipin synthase

Genes in the diagram:
Gpam, Crls1

Metabolites:
CDP-DG(18:1(9Z)/18:2(9Z,12Z)); Cytidine monophosphate; Cytidine triphosphate; Dihydroxyacetone phosphate; Glycerol 3-phosphate; Linoleoyl-CoA; LysoPA(18:1(9Z)/0:0); NAD; NADH; Oleoyl-CoA; PA(18:1(9Z)/18:2(9Z,12Z)); PG(16:0/16:0); PGP(18:1(9Z)/18:2(9Z,12Z))

Reactions among these elements:
1. Dihydroxyacetone phosphate + NADH => Glycerol 3-phosphate + NAD; catalysed by Glycerol-3-phosphate dehydrogenase [NAD(+)], cytoplasmic (Gpd1)
2. Oleoyl-CoA + Glycerol 3-phosphate => Coenzyme A + LysoPA(18:1(9Z)/0:0); catalysed by Glycerol-3-phosphate acyltransferase (Gpam), glycerol-3-phosphate acyltransferase
3. LysoPA(18:1(9Z)/0:0) + Linoleoyl-CoA => PA(18:1(9Z)/18:2(9Z,12Z)) + Coenzyme A; catalysed by 1-Acyl-sn-glycerol-3-phosphate acyltransferase epsilon (Agpat5)
4. Cytidine triphosphate + PA(18:1(9Z)/18:2(9Z,12Z)) => Pyrophosphate + CDP-DG(18:1(9Z)/18:2(9Z,12Z)); catalysed by Phosphatidate cytidylyltransferase 2 (Cds2)
5. CDP-DG(18:1(9Z)/18:2(9Z,12Z)) + Glycerol 3-phosphate => PGP(18:1(9Z)/18:2(9Z,12Z)) + Cytidine monophosphate; catalysed by CDP-diacylglycerol--glycerol-3-phosphate 3-phosphatidyltransferase, mitochondrial (Pgs1)

References:
PMID 3027100, PMID 3755721, PMID 3015943, PMID 1721057, PMID 16682971, PMID 16141072